MAG1 (Sahak212/metabolic_models): succinate to chytochrome c oxidase via cytochrome c6
Organism: an organism or community that the file does not name
6 reactions and 2 genes.

- Fumarate + Menaquinol 8 → Succinate + Menaquinone 8 in the cytosol. fumarate reductase (EC 1.3.5.1), encoded by gnl_Prokka_MAG1_2_692695_694221 and gnl_Prokka_MAG1_2_694326_695744.
- Succinate + Ubiquinone-8 → Fumarate + Ubiquinol-8 in the cytosol. fumarate reductase complex (i.e. FRD, involved in anaerobic respiration, repressed in aerobic respiration) (EC 1.3.5.1), encoded by gnl_Prokka_MAG1_2_692695_694221 and gnl_Prokka_MAG1_2_694326_695744.
- Fumarate + 2-Demethylmenaquinol 8 → Succinate + 2-Demethylmenaquinone 8 in the cytosol. fumarate reductase (EC 1.3.5.1), encoded by gnl_Prokka_MAG1_2_692695_694221 and gnl_Prokka_MAG1_2_694326_695744.
- Succinate + Ubiquinone-6 → Fumarate + Ubiquinol-6 in the cytosol. Succinic dehydrogenase (EC 1.3.5.1), encoded by gnl_Prokka_MAG1_2_692695_694221 and gnl_Prokka_MAG1_2_694326_695744.
- Fumarate [cytosol] + mql7 [extracellular space] ⇌ Succinate [cytosol] + Menaquinone 7 [extracellular space]. succinate dehydrogenase (menaquinol 7:0 proton) (EC 1.3.5.1), encoded by gnl_Prokka_MAG1_2_692695_694221 and gnl_Prokka_MAG1_2_694326_695744.
- Fumarate [cytosol] + methymenaquinol 7 [extracellular space] → Succinate [cytosol] + methylmenaquinone 7 [extracellular space]. succinate dehydrogenase (methylmenaquinol 7: 0proton) (EC 1.3.5.1), encoded by gnl_Prokka_MAG1_2_692695_694221 and gnl_Prokka_MAG1_2_694326_695744.